A KEGG organism pathway
Organism: Gluconobacter frateurii (Prokaryotes > Bacteria > Alphaproteobacteria > Gluconobacter)
Genes are placed on KEGG's reference pathway by orthology. The organism may not use every step.

## Reactions
Nitrite => Ammonia. Ammonia + 3 NAD+ + 2 H2O <=> Nitrite + 3 NADH + 3 H+ (R00787, EC 1.7.1.15). Catalysed by nitrite reductase (NADH) large subunit: nirB (MKW11_13065).

Name of this pathway: Nitrogen cycle - Gluconobacter frateurii
KEGG pathway gfa01310
Class: Pathway map

This map is essentially the same as map00910 Nitrogen metabolism, but an emphasis here is how chemical compounds are transformed as a biogeochemical cycle and how different microorganisms are involved in specific transformation processes represented by KEGG module M numbers. They include: nitrogen fixation of converting atmospheric nitrogen to ammonia by diazotrophs, such as Rhizobium and Klebsiella, nitrification or oxidation of ammonia to nitrite and nitrate by denitrifying bacteria, such as Nitrosospira, denitrification or reduction of nitrate ultimately to molecular nitrogen by denitrifying bacteria, such as Pseudomonas, dissimilatory nitrate reduction from nitrate to ammonia by many bacteria including Enterobacteria, and annamox or anaerobic ammonium oxidation for conversion of nitrite and ammonium ion directly to molecular nitrogen by certain Planctomycetota. In the nitrogen cycle, eukaryotes are involved only in the energy-consuming assimilatory nitrate reduction. More details of organism groups responsible for each transformation step can be viewed from Taxonomy mapping.
